Cobalamin transport and metabolism - Saccharolobus sp. E5-1-F
KEGG pathway sule04980
Organism: Saccharolobus sp. E5-1-F (Prokaryotes > Archaea > Thermoproteota > Saccharolobus)
Derived from the reference map by orthology, which does not show that the pathway is active here.
Class: Organismal Systems > Digestive system

## Interactions and regulation (reference wiring, genes placed by orthology)
Key: -> activation, -| inhibition, => induced expression, =| repressed expression, --- binding, -+- dissociation, ..> indirect effect, -/- lost interaction, ... state change.
GFS03_08780 [MMAB]/GFS03_09710 [MMAB] -> Cob(II)alamin (binding/association)
Cobamide coenzyme --- meaB

## Genes
GFS03_08780: cob(I)yrinic acid a,c-diamide adenosyltransferase [K00798; EC 2.5.1.17]
GFS03_09710: cob(I)yrinic acid a,c-diamide adenosyltransferase [K00798; EC 2.5.1.17]
meaB (GFS03_01920): methylmalonyl Co-A mutase-associated GTPase MeaB [K07588; EC 3.6.5.-]
